Fructose and mannose metabolism in an organism or community that the file does not name
Subsystem of E_coli_CFT073 (behzadk/ParaGEM), a genome-scale metabolic model of an organism or community that the file does not name. It holds 3 reactions and 5 genes.
The model file names no subsystems; reactions are grouped by the subsystem or pathway that their identifiers have in BiGG, VMH, KEGG or MetaCyc, so a group may be only a fragment of its pathway.

reaction | equation | compartment | EC | gene rule | PMID
D Fructose 1 phosphate D glyceraldehyde 3 phosphate lyase | D-Fructose 1-phosphate <=> Dihydroxyacetone phosphate + D-Glyceraldehyde | cytosol | 4.1.2.13 | AAN82919_1 or AAN82920_1 | -
L-rhamnose transport via proton symport | H+ [extracellular space] + L-Rhamnose [extracellular space] => H+ [cytosol] + L-Rhamnose [cytosol] | several | - | AAN83285_1 | -
D sorbitol dehydrogenase  D fructose producing | NAD+ + D-Sorbitol => D-Fructose + H+ + NADH | cytosol | 1.1.1.15 | AAN80251_1 or AAN80637_1 | -

Genes: AAN82919_1, AAN82920_1, AAN83285_1, AAN80251_1, AAN80637_1